A KEGG organism pathway
Organism: Immundisolibacter cernigliae (Prokaryotes > Bacteria > other Gammaproteobacteria > Immundisolibacter) (part 1 of 2)
Projected from a reference pathway through KEGG orthologs, so not all of it need apply to this organism.

## Reaction sequence 1
Step 1: Pyruvate <=> (S)-2-Acetolactate. (S)-2-Acetolactate + CO2 <=> 2 Pyruvate (R00226, EC 2.2.1.6). Catalysed by acetolactate synthase I/II/III large subunit: PG2T_10975, PG2T_13090, PG2T_15205; acetolactate synthase I/III small subunit: PG2T_15200.
Step 2: (S)-2-Acetolactate <=> 3-Hydroxy-3-methyl-2-oxobutanoic acid (R05071, EC 1.1.1.86). Catalysed by ketol-acid reductoisomerase: PG2T_15195.
Step 3: 3-Hydroxy-3-methyl-2-oxobutanoic acid <=> (R)-2,3-Dihydroxy-3-methylbutanoate. (R)-2,3-Dihydroxy-3-methylbutanoate + NADP+ <=> 3-Hydroxy-3-methyl-2-oxobutanoic acid + NADPH + H+ (R04440, EC 1.1.1.86). Catalysed by ketol-acid reductoisomerase: PG2T_15195.
Alternative to steps 2-3: (S)-2-Acetolactate => (R)-2,3-Dihydroxy-3-methylbutanoate. (R)-2,3-Dihydroxy-3-methylbutanoate + NADP+ <=> (S)-2-Acetolactate + NADPH + H+ (R04439, EC 1.1.1.86). Catalysed by ketol-acid reductoisomerase: PG2T_15195.
Step 4: (R)-2,3-Dihydroxy-3-methylbutanoate <=> 3-Methyl-2-oxobutanoic acid. (R)-2,3-Dihydroxy-3-methylbutanoate <=> 3-Methyl-2-oxobutanoic acid + H2O (R04441, EC 4.2.1.9). Catalysed by dihydroxy-acid dehydratase: PG2T_02750.
Step 5: 3-Methyl-2-oxobutanoic acid <=> L-Valine. L-Valine + 2-Oxoglutarate <=> 3-Methyl-2-oxobutanoic acid + L-Glutamate (R01214, EC 2.6.1.42). Catalysed by branched-chain amino acid aminotransferase: PG2T_13355.
Step 6: New starting compound: 2-Oxobutanoate <=> (S)-2-Aceto-2-hydroxybutanoate. Pyruvate + 2-Oxobutanoate <=> (S)-2-Aceto-2-hydroxybutanoate + CO2 (R08648, EC 2.2.1.6). Catalysed by acetolactate synthase I/II/III large subunit: PG2T_10975, PG2T_13090, PG2T_15205; acetolactate synthase I/III small subunit: PG2T_15200.
Step 7: (S)-2-Aceto-2-hydroxybutanoate <=> (R)-3-Hydroxy-3-methyl-2-oxopentanoate (R05069, EC 1.1.1.86). Catalysed by ketol-acid reductoisomerase: PG2T_15195.
Step 8: (R)-3-Hydroxy-3-methyl-2-oxopentanoate <=> (R)-2,3-Dihydroxy-3-methylpentanoate. (R)-2,3-Dihydroxy-3-methylpentanoate + NADP+ <=> (R)-3-Hydroxy-3-methyl-2-oxopentanoate + NADPH + H+ (R05068, EC 1.1.1.86). Catalysed by ketol-acid reductoisomerase: PG2T_15195.
Step 9: (R)-2,3-Dihydroxy-3-methylpentanoate <=> (S)-3-Methyl-2-oxopentanoic acid. (R)-2,3-Dihydroxy-3-methylpentanoate <=> (S)-3-Methyl-2-oxopentanoic acid + H2O (R05070, EC 4.2.1.9). Catalysed by dihydroxy-acid dehydratase: PG2T_02750.
Step 10: (S)-3-Methyl-2-oxopentanoic acid <=> L-Isoleucine. L-Isoleucine + 2-Oxoglutarate <=> (S)-3-Methyl-2-oxopentanoic acid + L-Glutamate (R02199, EC 2.6.1.42). Catalysed by branched-chain amino acid aminotransferase: PG2T_13355.

## Reaction sequence 2
Step 1: 5-Phospho-alpha-D-ribose 1-diphosphate <=> 1-(5-Phospho-D-ribosyl)-ATP. 1-(5-Phospho-D-ribosyl)-ATP + Diphosphate <=> ATP + 5-Phospho-alpha-D-ribose 1-diphosphate (R01071, EC 2.4.2.17). Catalysed by ATP phosphoribosyltransferase: hisG (PG2T_04390); ATP phosphoribosyltransferase regulatory subunit: PG2T_07610.
Step 2: 1-(5-Phospho-D-ribosyl)-ATP <=> Phosphoribosyl-AMP. 1-(5-Phospho-D-ribosyl)-ATP + H2O <=> Phosphoribosyl-AMP + Diphosphate (R04035, EC 3.6.1.31). Catalysed by phosphoribosyl-ATP pyrophosphohydrolase: PG2T_04350.
Step 3: Phosphoribosyl-AMP <=> 5-(5-Phospho-D-ribosylaminoformimino)-1-(5-phosphoribosyl)-imidazole-4-carboxamide. Phosphoribosyl-AMP + H2O <=> 5-(5-Phospho-D-ribosylaminoformimino)-1-(5-phosphoribosyl)-imidazole-4-carboxamide (R04037, EC 3.5.4.19). Catalysed by phosphoribosyl-AMP cyclohydrolase: hisI (PG2T_04355).
Step 4: 5-(5-Phospho-D-ribosylaminoformimino)-1-(5-phosphoribosyl)-imidazole-4-carboxamide <=> N-(5'-Phospho-D-1'-ribulosylformimino)-5-amino-1-(5''-phospho-D-ribosyl)-4-imidazolecarboxamide (R04640, EC 5.3.1.16). Catalysed by phosphoribosylformimino-5-aminoimidazole carboxamide ribotide isomerase: PG2T_04365.
Step 5: N-(5'-Phospho-D-1'-ribulosylformimino)-5-amino-1-(5''-phospho-D-ribosyl)-4-imidazolecarboxamide <=> D-erythro-1-(Imidazol-4-yl)glycerol 3-phosphate. N-(5'-Phospho-D-1'-ribulosylformimino)-5-amino-1-(5''-phospho-D-ribosyl)-4-imidazolecarboxamide + L-Glutamine <=> D-erythro-1-(Imidazol-4-yl)glycerol 3-phosphate + 1-(5'-Phosphoribosyl)-5-amino-4-imidazolecarboxamide + L-Glutamate (R04558, EC 4.3.2.10). Catalysed by imidazole glycerol-phosphate synthase subunit HisF: PG2T_04360; imidazole glycerol-phosphate synthase subunit HisH: hisH (PG2T_04370).
Step 6: D-erythro-1-(Imidazol-4-yl)glycerol 3-phosphate <=> 3-(Imidazol-4-yl)-2-oxopropyl phosphate. D-erythro-1-(Imidazol-4-yl)glycerol 3-phosphate <=> 3-(Imidazol-4-yl)-2-oxopropyl phosphate + H2O (R03457, EC 4.2.1.19). Catalysed by imidazoleglycerol-phosphate dehydratase: PG2T_04375.
Step 7: 3-(Imidazol-4-yl)-2-oxopropyl phosphate <=> L-Histidinol phosphate. L-Histidinol phosphate + 2-Oxoglutarate <=> 3-(Imidazol-4-yl)-2-oxopropyl phosphate + L-Glutamate (R03243, EC 2.6.1.9). Catalysed by histidinol-phosphate aminotransferase: PG2T_04380, PG2T_12940.
Step 8: L-Histidinol phosphate <=> L-Histidinol. L-Histidinol phosphate + H2O <=> L-Histidinol + Orthophosphate (R03013, EC 3.1.3.15). Catalysed by histidinol-phosphatase: PG2T_14715.
Step 9: L-Histidinol <=> L-Histidinal. L-Histidinol + NAD+ <=> L-Histidinal + NADH + H+ (R03012, EC 1.1.1.23). Catalysed by histidinol dehydrogenase: PG2T_04385.
Step 10: L-Histidinal <=> L-Histidine. L-Histidinal + H2O + NAD+ <=> L-Histidine + NADH + H+ (R01163, EC 1.1.1.23). Catalysed by histidinol dehydrogenase: PG2T_04385.

## Reaction sequence 3
Step 1: GTP <=> 2,5-Diamino-6-(5-phospho-D-ribosylamino)pyrimidin-4(3H)-one. GTP + 4 H2O <=> Formate + 2,5-Diamino-6-(5-phospho-D-ribosylamino)pyrimidin-4(3H)-one + 2 Orthophosphate (R00425, EC 3.5.4.25). Catalysed by 3,4-dihydroxy 2-butanone 4-phosphate synthase / GTP cyclohydrolase II: PG2T_09915.
Step 2: 2,5-Diamino-6-(5-phospho-D-ribosylamino)pyrimidin-4(3H)-one <=> 5-Amino-6-(5'-phosphoribosylamino)uracil. 2,5-Diamino-6-(5-phospho-D-ribosylamino)pyrimidin-4(3H)-one + H2O <=> 5-Amino-6-(5'-phosphoribosylamino)uracil + Ammonia (R03459, EC 3.5.4.26). Catalysed by diaminohydroxyphosphoribosylaminopyrimidine deaminase / 5-amino-6-(5-phosphoribosylamino)uracil reductase: PG2T_09905.
Step 3: 5-Amino-6-(5'-phosphoribosylamino)uracil <=> 5-Amino-6-(5'-phospho-D-ribitylamino)uracil. 5-Amino-6-(5'-phospho-D-ribitylamino)uracil + NADP+ <=> 5-Amino-6-(5'-phosphoribosylamino)uracil + NADPH + H+ (R03458, EC 1.1.1.193). Catalysed by diaminohydroxyphosphoribosylaminopyrimidine deaminase / 5-amino-6-(5-phosphoribosylamino)uracil reductase: PG2T_09905.
Step 4: 5-Amino-6-(5'-phospho-D-ribitylamino)uracil <=> 5-Amino-6-(1-D-ribitylamino)uracil. 5-Amino-6-(5'-phospho-D-ribitylamino)uracil + H2O <=> 5-Amino-6-(1-D-ribitylamino)uracil + Orthophosphate (R07280, EC 3.1.3.104). Catalysed by FMN hydrolase / 5-amino-6-(5-phospho-D-ribitylamino)uracil phosphatase: PG2T_07925.
Step 5: New starting compound: D-Ribulose 5-phosphate <=> L-3,4-Dihydroxybutan-2-one 4-phosphate. D-Ribulose 5-phosphate <=> L-3,4-Dihydroxybutan-2-one 4-phosphate + Formate (R07281, EC 4.1.99.12). Catalysed by 3,4-dihydroxy 2-butanone 4-phosphate synthase / GTP cyclohydrolase II: PG2T_09915.
Step 6: 5-Amino-6-(1-D-ribitylamino)uracil + L-3,4-Dihydroxybutan-2-one 4-phosphate <=> 6,7-Dimethyl-8-(D-ribityl)lumazine. 5-Amino-6-(1-D-ribitylamino)uracil + L-3,4-Dihydroxybutan-2-one 4-phosphate <=> 6,7-Dimethyl-8-(D-ribityl)lumazine + 2 H2O + Orthophosphate (R04457, EC 2.5.1.78). Catalysed by 6,7-dimethyl-8-ribityllumazine synthase: ribH (PG2T_09920).
Step 7: 6,7-Dimethyl-8-(D-ribityl)lumazine <=> Riboflavin. 2 6,7-Dimethyl-8-(D-ribityl)lumazine <=> Riboflavin + 5-Amino-6-(1-D-ribitylamino)uracil (R00066, EC 2.5.1.9). Catalysed by riboflavin synthase: PG2T_09910.
Step 8: Riboflavin <=> FMN. ATP + Riboflavin <=> ADP + FMN (R00549, EC 2.7.1.26). Catalysed by riboflavin kinase / FMN adenylyltransferase: PG2T_10920.
Step 9: FMN <=> FAD. ATP + FMN <=> Diphosphate + FAD (R00161, EC 2.7.7.2). Catalysed by riboflavin kinase / FMN adenylyltransferase: PG2T_10920.

## Reaction sequence 4
Step 1: L-Glutamate <=> L-Glutamyl-tRNA(Glu). tRNA(Glu) + L-Glutamate + ATP <=> L-Glutamyl-tRNA(Glu) + Diphosphate + AMP (R05578, EC 6.1.1.17). Catalysed by glutamyl-tRNA synthetase: PG2T_01320.
Step 2: L-Glutamyl-tRNA(Glu) <=> (S)-4-Amino-5-oxopentanoate. L-Glutamyl-tRNA(Glu) + NADPH + H+ <=> (S)-4-Amino-5-oxopentanoate + tRNA(Glu) + NADP+ (R04109, EC 1.2.1.70). Catalysed by glutamyl-tRNA reductase: PG2T_07200.
Step 3: (S)-4-Amino-5-oxopentanoate <=> 5-Aminolevulinate. 5-Aminolevulinate <=> (S)-4-Amino-5-oxopentanoate (R02272, EC 5.4.3.8). Catalysed by glutamate-1-semialdehyde 2,1-aminomutase: PG2T_11195.
Step 4: 5-Aminolevulinate <=> Porphobilinogen. 2 5-Aminolevulinate <=> Porphobilinogen + 2 H2O (R00036, EC 4.2.1.24). Catalysed by porphobilinogen synthase: PG2T_08795.
Step 5: Porphobilinogen <=> Hydroxymethylbilane. 4 Porphobilinogen + H2O <=> Hydroxymethylbilane + 4 Ammonia (R00084, EC 2.5.1.61). Catalysed by hydroxymethylbilane synthase: PG2T_13035.
Step 6: Hydroxymethylbilane <=> Uroporphyrinogen III. Hydroxymethylbilane <=> Uroporphyrinogen III + H2O (R03165, EC 4.2.1.75). Catalysed by uroporphyrinogen-III synthase: PG2T_13030.
Step 7: Uroporphyrinogen III <=> Coproporphyrinogen III. Uroporphyrinogen III <=> Coproporphyrinogen III + 4 CO2 (R03197, EC 4.1.1.37). Catalysed by uroporphyrinogen decarboxylase: hemE (PG2T_00590).
Step 8: Coproporphyrinogen III <=> Protoporphyrinogen IX. Coproporphyrinogen III + Oxygen <=> Protoporphyrinogen IX + 2 CO2 + 2 H2O (R03220, EC 1.3.3.3). Catalysed by coproporphyrinogen III oxidase: PG2T_02905.
Step 9: Protoporphyrinogen IX => Protoporphyrin. Protoporphyrinogen IX + 3 Acceptor <=> Protoporphyrin + 3 Reduced acceptor (R12605, EC 1.3.99.-). Catalysed by protoporphyrinogen IX oxidase: PG2T_10075.
Step 10: Protoporphyrin <=> Heme. Protoporphyrin + Fe2+ <=> Heme + 2 H+ (R00310, EC 4.98.1.1). Catalysed by protoporphyrin/coproporphyrin ferrochelatase: hemH (PG2T_04745).

## Reaction sequence 5
Step 1: D-Glyceraldehyde 3-phosphate + Pyruvate <=> 1-Deoxy-D-xylulose 5-phosphate. Pyruvate + D-Glyceraldehyde 3-phosphate <=> 1-Deoxy-D-xylulose 5-phosphate + CO2 (R05636, EC 2.2.1.7). Catalysed by 1-deoxy-D-xylulose-5-phosphate synthase: PG2T_09190.
Step 2: 1-Deoxy-D-xylulose 5-phosphate <=> 2-C-Methyl-D-erythritol 4-phosphate. 2-C-Methyl-D-erythritol 4-phosphate + NADP+ <=> 1-Deoxy-D-xylulose 5-phosphate + NADPH + H+ (R05688, EC 1.1.1.267). Catalysed by 1-deoxy-D-xylulose-5-phosphate reductoisomerase: PG2T_13875.
Step 3: 2-C-Methyl-D-erythritol 4-phosphate <=> 4-(Cytidine 5'-diphospho)-2-C-methyl-D-erythritol. 2-C-Methyl-D-erythritol 4-phosphate + CTP <=> 4-(Cytidine 5'-diphospho)-2-C-methyl-D-erythritol + Diphosphate (R05633, EC 2.7.7.60). Catalysed by 2-C-methyl-D-erythritol 4-phosphate cytidylyltransferase: PG2T_01930.
Step 4: 4-(Cytidine 5'-diphospho)-2-C-methyl-D-erythritol <=> 2-Phospho-4-(cytidine 5'-diphospho)-2-C-methyl-D-erythritol. 4-(Cytidine 5'-diphospho)-2-C-methyl-D-erythritol + ATP <=> 2-Phospho-4-(cytidine 5'-diphospho)-2-C-methyl-D-erythritol + ADP (R05634, EC 2.7.1.148). Catalysed by 4-diphosphocytidyl-2-C-methyl-D-erythritol kinase: PG2T_07190.
Step 5: 2-Phospho-4-(cytidine 5'-diphospho)-2-C-methyl-D-erythritol <=> 2-C-Methyl-D-erythritol 2,4-cyclodiphosphate. 2-Phospho-4-(cytidine 5'-diphospho)-2-C-methyl-D-erythritol <=> 2-C-Methyl-D-erythritol 2,4-cyclodiphosphate + CMP (R05637, EC 4.6.1.12). Catalysed by 2-C-methyl-D-erythritol 2,4-cyclodiphosphate synthase: PG2T_01925.
Step 6: 2-C-Methyl-D-erythritol 2,4-cyclodiphosphate <=> 1-Hydroxy-2-methyl-2-butenyl 4-diphosphate. 2-C-Methyl-D-erythritol 2,4-cyclodiphosphate + 2 Reduced ferredoxin <=> 1-Hydroxy-2-methyl-2-butenyl 4-diphosphate + H2O + 2 Oxidized ferredoxin (R08689, EC 1.17.7.1). Catalysed by (E)-4-hydroxy-3-methylbut-2-enyl-diphosphate synthase: PG2T_07955. Alternatively: 1-Hydroxy-2-methyl-2-butenyl 4-diphosphate + H2O + Oxidized flavodoxin <=> 2-C-Methyl-D-erythritol 2,4-cyclodiphosphate + Reduced flavodoxin (R10859, EC 1.17.7.3). Catalysed by (E)-4-hydroxy-3-methylbut-2-enyl-diphosphate synthase: PG2T_07955.
Step 7: 1-Hydroxy-2-methyl-2-butenyl 4-diphosphate <=> Isopentenyl diphosphate. 1-Hydroxy-2-methyl-2-butenyl 4-diphosphate + 2 Reduced ferredoxin + 2 H+ <=> Isopentenyl diphosphate + 2 Oxidized ferredoxin + H2O (R05884, EC 1.17.7.4). Catalysed by 4-hydroxy-3-methylbut-2-en-1-yl diphosphate reductase: ispH (PG2T_03515).
Step 8: Isopentenyl diphosphate <=> Dimethylallyl diphosphate (R01123, EC 5.3.3.2). Catalysed by isopentenyl-diphosphate Delta-isomerase: PG2T_00480.

## Reaction sequence 6
Step 1: L-Glutamyl-tRNA(Glu) <=> (S)-4-Amino-5-oxopentanoate. Reaction R04109 (PG2T_07200), as in step 2 of reaction sequence 4.
Step 2: (S)-4-Amino-5-oxopentanoate <=> 5-Aminolevulinate. Reaction R02272 (PG2T_11195), as in step 3 of reaction sequence 4.
Step 3: 5-Aminolevulinate <=> Porphobilinogen. Reaction R00036 (PG2T_08795), as in step 4 of reaction sequence 4.
Step 4: Porphobilinogen <=> Hydroxymethylbilane. Reaction R00084 (PG2T_13035), as in step 5 of reaction sequence 4.
Step 5: Hydroxymethylbilane <=> Uroporphyrinogen III. Reaction R03165 (PG2T_13030), as in step 6 of reaction sequence 4.
Step 6: Uroporphyrinogen III <=> Precorrin 2. 2 S-Adenosyl-L-methionine + Uroporphyrinogen III <=> 2 S-Adenosyl-L-homocysteine + Precorrin 2 (R03194, EC 2.1.1.107). Catalysed by uroporphyrin-III C-methyltransferase / precorrin-2 dehydrogenase / sirohydrochlorin ferrochelatase: PG2T_07305; uroporphyrin-III C-methyltransferase: PG2T_14705.
Step 7: Precorrin 2 <=> Sirohydrochlorin. Precorrin 2 + NAD+ <=> Sirohydrochlorin + NADH + H+ (R03947, EC 1.3.1.76). Catalysed by uroporphyrin-III C-methyltransferase / precorrin-2 dehydrogenase / sirohydrochlorin ferrochelatase: PG2T_07305.
Step 8: Sirohydrochlorin <=> Siroheme. Siroheme + 2 H+ <=> Fe2+ + Sirohydrochlorin (R02864, EC 4.99.1.4). Catalysed by uroporphyrin-III C-methyltransferase / precorrin-2 dehydrogenase / sirohydrochlorin ferrochelatase: PG2T_07305.

## Reaction sequence 7
Step 1: Phosphoenolpyruvate + D-Erythrose 4-phosphate <=> 2-Dehydro-3-deoxy-D-arabino-heptonate 7-phosphate. Phosphoenolpyruvate + D-Erythrose 4-phosphate + H2O <=> 2-Dehydro-3-deoxy-D-arabino-heptonate 7-phosphate + Orthophosphate (R01826, EC 2.5.1.54). Catalysed by 3-deoxy-7-phosphoheptulonate synthase: PG2T_01310; 3-deoxy-7-phosphoheptulonate synthase: PG2T_00820.
Step 2: 2-Dehydro-3-deoxy-D-arabino-heptonate 7-phosphate <=> 3-Dehydroquinate. 2-Dehydro-3-deoxy-D-arabino-heptonate 7-phosphate <=> 3-Dehydroquinate + Orthophosphate (R03083, EC 4.2.3.4). Catalysed by 3-dehydroquinate synthase: PG2T_04795.
Step 3: 3-Dehydroquinate <=> 3-Dehydroshikimate. 3-Dehydroquinate <=> 3-Dehydroshikimate + H2O (R03084, EC 4.2.1.10). Catalysed by 3-dehydroquinate dehydratase II: PG2T_09370.
Step 4: 3-Dehydroshikimate <=> Shikimate. Shikimate + NADP+ <=> 3-Dehydroshikimate + NADPH + H+ (R02413, EC 1.1.1.25). Catalysed by shikimate dehydrogenase: aroE (PG2T_08800).
Step 5: Shikimate <=> Shikimate 3-phosphate. ATP + Shikimate <=> ADP + Shikimate 3-phosphate (R02412, EC 2.7.1.71). Catalysed by shikimate kinase: aroK (PG2T_04800).
Step 6: Shikimate 3-phosphate <=> 5-O-(1-Carboxyvinyl)-3-phosphoshikimate. Phosphoenolpyruvate + Shikimate 3-phosphate <=> Orthophosphate + 5-O-(1-Carboxyvinyl)-3-phosphoshikimate (R03460, EC 2.5.1.19). Catalysed by 3-phosphoshikimate 1-carboxyvinyltransferase: PG2T_12950.
Step 7: 5-O-(1-Carboxyvinyl)-3-phosphoshikimate <=> Chorismate. 5-O-(1-Carboxyvinyl)-3-phosphoshikimate <=> Chorismate + Orthophosphate (R01714, EC 4.2.3.5). Catalysed by chorismate synthase: PG2T_09340.

## Reaction sequence 8
Step 1: Chorismate <=> Anthranilate. Chorismate + Ammonia <=> Anthranilate + Pyruvate + H2O (R00985, EC 4.1.3.27). Catalysed by anthranilate synthase component I: PG2T_08045; anthranilate synthase component II: PG2T_07060. Alternatively: Chorismate + L-Glutamine <=> Anthranilate + Pyruvate + L-Glutamate (R00986, EC 4.1.3.27). Catalysed by anthranilate synthase component I: PG2T_08045; anthranilate synthase component II: PG2T_07060.
Step 2: Anthranilate <=> N-(5-Phospho-D-ribosyl)anthranilate. N-(5-Phospho-D-ribosyl)anthranilate + Diphosphate <=> Anthranilate + 5-Phospho-alpha-D-ribose 1-diphosphate (R01073, EC 2.4.2.18). Catalysed by anthranilate phosphoribosyltransferase: trpD (PG2T_07065).
Step 3: N-(5-Phospho-D-ribosyl)anthranilate <=> 1-(2-Carboxyphenylamino)-1-deoxy-D-ribulose 5-phosphate (R03509, EC 5.3.1.24). Catalysed by phosphoribosylanthranilate isomerase: PG2T_09290.
Step 4: 1-(2-Carboxyphenylamino)-1-deoxy-D-ribulose 5-phosphate <=> Indoleglycerol phosphate. 1-(2-Carboxyphenylamino)-1-deoxy-D-ribulose 5-phosphate <=> Indoleglycerol phosphate + CO2 + H2O (R03508, EC 4.1.1.48). Catalysed by indole-3-glycerol phosphate synthase: trpC (PG2T_07070).
Step 5: Indoleglycerol phosphate <=> L-Tryptophan. L-Serine + Indoleglycerol phosphate <=> L-Tryptophan + D-Glyceraldehyde 3-phosphate + H2O (R02722, EC 4.2.1.20). Catalysed by tryptophan synthase alpha chain: PG2T_09280; tryptophan synthase beta chain: PG2T_09285.

## Reaction sequence 9
Step 1: L-Aspartate <=> 4-Phospho-L-aspartate. ATP + L-Aspartate <=> ADP + 4-Phospho-L-aspartate (R00480, EC 2.7.2.4). Catalysed by aspartate kinase: PG2T_09965.
Step 2: 4-Phospho-L-aspartate <=> L-Aspartate 4-semialdehyde. L-Aspartate 4-semialdehyde + Orthophosphate + NADP+ <=> 4-Phospho-L-aspartate + NADPH + H+ (R02291, EC 1.2.1.11). Catalysed by aspartate-semialdehyde dehydrogenase: PG2T_09305.
Step 3: L-Aspartate 4-semialdehyde <=> L-Homoserine. L-Homoserine + NAD+ <=> L-Aspartate 4-semialdehyde + NADH + H+ (R01773, EC 1.1.1.3). Catalysed by homoserine dehydrogenase: PG2T_05870. Alternatively: L-Homoserine + NADP+ <=> L-Aspartate 4-semialdehyde + NADPH + H+ (R01775, EC 1.1.1.3). Catalysed by homoserine dehydrogenase: PG2T_05870.
Step 4: L-Homoserine <=> O-Phospho-L-homoserine. ATP + L-Homoserine <=> ADP + O-Phospho-L-homoserine (R01771, EC 2.7.1.39). Catalysed by homoserine kinase type II: PG2T_01990.
Step 5: O-Phospho-L-homoserine <=> L-Threonine. O-Phospho-L-homoserine + H2O <=> L-Threonine + Orthophosphate (R01466, EC 4.2.3.1). Catalysed by threonine synthase: PG2T_05865.

## Reaction sequence 10 (genes listed for only part of it)
Step 1: Geranylgeranyl diphosphate <=> Prephytoene diphosphate. 2 Geranylgeranyl diphosphate <=> Diphosphate + Prephytoene diphosphate (R02065, EC 2.5.1.32). Catalysed by 15-cis-phytoene synthase: PG2T_09215.
Step 2: Prephytoene diphosphate <=> 15-cis-Phytoene. Prephytoene diphosphate <=> Diphosphate + 15-cis-Phytoene (R04218, EC 2.5.1.32). Catalysed by 15-cis-phytoene synthase: PG2T_09215.
Step 3: 15-cis-Phytoene <=> 15,9'-dicis-Phytofluene. Reaction R09653. No gene is listed for this step.
Step 4: 15,9'-dicis-Phytofluene <=> 9,15,9'-tricis-zeta-Carotene. Reaction R09654. No gene is listed for this step.
Step 5: 9,15,9'-tricis-zeta-Carotene <=> 9,9'-dicis-zeta-Carotene. Reaction R09655. No gene is listed for this step.
Step 6: 9,9'-dicis-zeta-Carotene <=> 7,9,9'-tricis-Neurosporene. Reaction R09656. No gene is listed for this step.
Step 7: 7,9,9'-tricis-Neurosporene <=> 7,9,7',9'-tetracis-Lycopene. Reaction R09658. No gene is listed for this step.
Step 8: 7,9,7',9'-tetracis-Lycopene <=> Lycopene. Reaction R07512. No gene is listed for this step.
Step 9: From the product of step 2: 15-cis-Phytoene <=> all-trans-Phytofluene. 15-cis-Phytoene + Acceptor <=> all-trans-Phytofluene + Reduced acceptor (R09692, EC 1.3.99.28, 1.3.99.29, 1.3.99.31). Catalysed by phytoene desaturase: PG2T_09220.
Step 10: all-trans-Phytofluene <=> all-trans-zeta-Carotene. all-trans-Phytofluene + Acceptor <=> all-trans-zeta-Carotene + Reduced acceptor (R04787, EC 1.3.99.28, 1.3.99.29, 1.3.99.31). Catalysed by phytoene desaturase: PG2T_09220.
Step 11: all-trans-zeta-Carotene <=> all-trans-Neurosporene. all-trans-zeta-Carotene + Reduced acceptor + Oxygen <=> all-trans-Neurosporene + 2 H2O + Acceptor (R04798, EC 1.3.99.26, 1.3.99.28, 1.3.99.31). Catalysed by phytoene desaturase: PG2T_09220.
Step 12: all-trans-Neurosporene <=> Lycopene. all-trans-Neurosporene + Reduced acceptor + Oxygen <=> Lycopene + Acceptor + 2 H2O (R04800, EC 1.3.99.26, 1.3.99.31). Catalysed by phytoene desaturase: PG2T_09220.

## Reaction sequence 11
Step 1: L-Valine <=> 3-Methyl-2-oxobutanoic acid. Reaction R01214 (PG2T_13355), as in step 5 of reaction sequence 1.
Step 2: 3-Methyl-2-oxobutanoic acid <=> 2-Dehydropantoate. 5,10-Methylenetetrahydrofolate + 3-Methyl-2-oxobutanoic acid + H2O <=> Tetrahydrofolate + 2-Dehydropantoate (R01226, EC 2.1.2.11). Catalysed by 3-methyl-2-oxobutanoate hydroxymethyltransferase: panB (PG2T_09545).
Step 3: 2-Dehydropantoate <=> (R)-Pantoate. (R)-Pantoate + NADP+ <=> 2-Dehydropantoate + NADPH + H+ (R02472, EC 1.1.1.169). Catalysed by 2-dehydropantoate 2-reductase: PG2T_00675, PG2T_01610, PG2T_02255, PG2T_11225, PG2T_15050.
Step 4: New starting compound: L-Aspartate <=> beta-Alanine. L-Aspartate <=> beta-Alanine + CO2 (R00489, EC 4.1.1.11). Catalysed by aspartate 1-decarboxylase: PG2T_09555.
Step 5: (R)-Pantoate + beta-Alanine <=> Pantothenate. ATP + (R)-Pantoate + beta-Alanine <=> AMP + Diphosphate + Pantothenate (R02473, EC 6.3.2.1). Catalysed by pantoate--beta-alanine ligase: PG2T_09550.

## Reaction sequence 12
Step 1: 3-Methyl-2-oxobutanoic acid + Acetyl-CoA <=> alpha-Isopropylmalate. alpha-Isopropylmalate + CoA <=> Acetyl-CoA + 3-Methyl-2-oxobutanoic acid + H2O (R01213, EC 2.3.3.13). Catalysed by 2-isopropylmalate synthase: PG2T_04475, PG2T_05540.
Step 2: alpha-Isopropylmalate <=> (2R,3S)-3-Isopropylmalate. alpha-Isopropylmalate <=> 2-Isopropylmaleate + H2O (R03968, EC 4.2.1.33). Catalysed by 3-isopropylmalate/(R)-2-methylmalate dehydratase large subunit: PG2T_09325; 3-isopropylmalate/(R)-2-methylmalate dehydratase small subunit: PG2T_09315. Then: (2R,3S)-3-Isopropylmalate <=> 2-Isopropylmaleate + H2O (R04001, EC 4.2.1.33). Catalysed by 3-isopropylmalate/(R)-2-methylmalate dehydratase large subunit: PG2T_09325; 3-isopropylmalate/(R)-2-methylmalate dehydratase small subunit: PG2T_09315.
Step 3: (2R,3S)-3-Isopropylmalate => 4-Methyl-2-oxopentanoate. (2R,3S)-3-Isopropylmalate + NAD+ <=> (2S)-2-Isopropyl-3-oxosuccinate + NADH + H+ (R04426, EC 1.1.1.85). Catalysed by 3-isopropylmalate dehydrogenase: PG2T_09310. Then: 4-Methyl-2-oxopentanoate + CO2 <=> (2S)-2-Isopropyl-3-oxosuccinate (R01652). Non-enzymatic.

## Reaction sequence 13
Step 1: D-Glucose 1-phosphate <=> dTDP-glucose. dTTP + D-Glucose 1-phosphate <=> Diphosphate + dTDP-glucose (R02328, EC 2.7.7.24). Catalysed by glucose-1-phosphate thymidylyltransferase: PG2T_06205.
Step 2: dTDP-glucose <=> dTDP-4-oxo-6-deoxy-D-glucose. dTDP-glucose <=> dTDP-4-oxo-6-deoxy-D-glucose + H2O (R06513, EC 4.2.1.46). Catalysed by dTDP-glucose 4,6-dehydratase: PG2T_06145.
Step 3: dTDP-4-oxo-6-deoxy-D-glucose <=> dTDP-4-dehydro-beta-L-rhamnose (R06514, EC 5.1.3.13). Catalysed by dTDP-4-dehydrorhamnose 3,5-epimerase: PG2T_06200.
Step 4: dTDP-4-dehydro-beta-L-rhamnose <=> dTDP-L-rhamnose. dTDP-L-rhamnose + NADP+ <=> dTDP-4-dehydro-beta-L-rhamnose + NADPH + H+ (R02777, EC 1.1.1.133). Catalysed by dTDP-4-dehydrorhamnose reductase: PG2T_06150.

## Reaction sequence 14
Step 1: Dimethylallyl diphosphate + Isopentenyl diphosphate <=> Geranyl diphosphate. Dimethylallyl diphosphate + Isopentenyl diphosphate <=> Diphosphate + Geranyl diphosphate (R01658, EC 2.5.1.1). Catalysed by farnesyl diphosphate synthase: PG2T_08125; geranylgeranyl diphosphate synthase, type I: PG2T_09225.
Step 2: Geranyl diphosphate + Isopentenyl diphosphate <=> trans,trans-Farnesyl diphosphate. Geranyl diphosphate + Isopentenyl diphosphate <=> Diphosphate + trans,trans-Farnesyl diphosphate (R02003, EC 2.5.1.10). Catalysed by farnesyl diphosphate synthase: PG2T_08125; geranylgeranyl diphosphate synthase, type I: PG2T_09225.
Step 3: trans,trans-Farnesyl diphosphate + Isopentenyl diphosphate <=> Geranylgeranyl diphosphate. trans,trans-Farnesyl diphosphate + Isopentenyl diphosphate <=> Diphosphate + Geranylgeranyl diphosphate (R02061, EC 2.5.1.29). Catalysed by geranylgeranyl diphosphate synthase, type I: PG2T_09225.

## Reaction sequence 15
Step 1: Chorismate <=> 4-Hydroxybenzoate. 4-Hydroxybenzoate + Pyruvate <=> Chorismate (R01302, EC 4.1.3.40). Catalysed by chorismate lyase / 3-hydroxybenzoate synthase: PG2T_05055.
Step 2: 4-Hydroxybenzoate + all-trans-Polyprenyl diphosphate <=> 4-Hydroxy-3-polyprenylbenzoate. all-trans-Polyprenyl diphosphate + 4-Hydroxybenzoate <=> 4-Hydroxy-3-polyprenylbenzoate + Diphosphate (R05000, EC 2.5.1.39). Catalysed by 4-hydroxybenzoate polyprenyltransferase: ubiA (PG2T_07705).
Step 3: 4-Hydroxy-3-polyprenylbenzoate <=> 2-Polyprenylphenol. 2-Polyprenylphenol + CO2 <=> 4-Hydroxy-3-polyprenylbenzoate (R04985, EC 4.1.1.98). Catalysed by 4-hydroxy-3-polyprenylbenzoate decarboxylase: PG2T_07700.
Step 4: 2-Polyprenylphenol <=> 2-Polyprenyl-6-hydroxyphenol. 2-Polyprenylphenol + NADPH + H+ + Oxygen <=> 2-Polyprenyl-6-hydroxyphenol + NADP+ + H2O (R08768, EC 1.14.13.240). Catalysed by 2-polyprenylphenol 6-hydroxylase: PG2T_10425.
Step 5: 2-Polyprenyl-6-hydroxyphenol <=> 2-Polyprenyl-6-methoxyphenol. 2-Polyprenyl-6-hydroxyphenol + S-Adenosyl-L-methionine <=> 2-Polyprenyl-6-methoxyphenol + S-Adenosyl-L-homocysteine (R08769, EC 2.1.1.222). Catalysed by 2-polyprenyl-6-hydroxyphenyl methylase / 3-demethylubiquinone-9 3-methyltransferase: PG2T_04740.
Step 6: 2-Polyprenyl-6-methoxyphenol <=> 2-Methoxy-6-all-trans-polyprenyl-1,4-benzoquinol. 2-Polyprenyl-6-methoxyphenol + Oxygen <=> 2-Methoxy-6-all-trans-polyprenyl-1,4-benzoquinol + H2O (R12658, EC 1.14.13.-). Catalysed by 2-octaprenyl-6-methoxyphenol hydroxylase: PG2T_10420.
Step 7: 2-Methoxy-6-all-trans-polyprenyl-1,4-benzoquinol <=> 5-Methoxy-2-methyl-3-(all-trans-polyprenyl)benzene-1,4-diol. S-Adenosyl-L-methionine + 2-Methoxy-6-all-trans-polyprenyl-1,4-benzoquinol <=> S-Adenosyl-L-homocysteine + 5-Methoxy-2-methyl-3-(all-trans-polyprenyl)benzene-1,4-diol (R09737, EC 2.1.1.201). Catalysed by demethylmenaquinone methyltransferase / 2-methoxy-6-polyprenyl-1,4-benzoquinol methylase: ubiE (PG2T_00760).
Step 8: 5-Methoxy-2-methyl-3-(all-trans-polyprenyl)benzene-1,4-diol <=> 3-Demethylubiquinol. 5-Methoxy-2-methyl-3-(all-trans-polyprenyl)benzene-1,4-diol + Reduced acceptor + Oxygen <=> 3-Demethylubiquinol + Acceptor + H2O (R12067, EC 1.14.99.60). Catalysed by 3-demethoxyubiquinol 3-hydroxylase: PG2T_07085.
Step 9: 3-Demethylubiquinol <=> Ubiquinol. S-Adenosyl-L-methionine + 3-Demethylubiquinol <=> S-Adenosyl-L-homocysteine + Ubiquinol (R12657, EC 2.1.1.64). Catalysed by 2-polyprenyl-6-hydroxyphenyl methylase / 3-demethylubiquinone-9 3-methyltransferase: PG2T_04740.

## Reaction sequence 16 (genes listed for only part of it)
Step 1: L-Aspartate <=> 4-Phospho-L-aspartate. Reaction R00480 (PG2T_09965), as in step 1 of reaction sequence 9.
Step 2: 4-Phospho-L-aspartate <=> L-Aspartate 4-semialdehyde. Reaction R02291 (PG2T_09305), as in step 2 of reaction sequence 9.
Step 3: L-Aspartate 4-semialdehyde <=> (2S,4S)-4-Hydroxy-2,3,4,5-tetrahydrodipicolinate. L-Aspartate 4-semialdehyde + Pyruvate <=> (2S,4S)-4-Hydroxy-2,3,4,5-tetrahydrodipicolinate + H2O (R10147, EC 4.3.3.7). Catalysed by 4-hydroxy-tetrahydrodipicolinate synthase: PG2T_00645, PG2T_01475, PG2T_01480, PG2T_02690, PG2T_04570, PG2T_12165, PG2T_14500.
Step 4: (2S,4S)-4-Hydroxy-2,3,4,5-tetrahydrodipicolinate <=> 2,3,4,5-Tetrahydrodipicolinate. 2,3,4,5-Tetrahydrodipicolinate + NAD+ + H2O <=> (2S,4S)-4-Hydroxy-2,3,4,5-tetrahydrodipicolinate + NADH + H+ (R04198, EC 1.17.1.8). Catalysed by 4-hydroxy-tetrahydrodipicolinate reductase: PG2T_09840. Alternatively: 2,3,4,5-Tetrahydrodipicolinate + NADP+ + H2O <=> (2S,4S)-4-Hydroxy-2,3,4,5-tetrahydrodipicolinate + NADPH + H+ (R04199, EC 1.17.1.8). Catalysed by 4-hydroxy-tetrahydrodipicolinate reductase: PG2T_09840.
Step 5: 2,3,4,5-Tetrahydrodipicolinate <=> LL-2,6-Diaminoheptanedioate. Reaction R07613. No gene is listed for this step.
Step 6: LL-2,6-Diaminoheptanedioate <=> meso-2,6-Diaminoheptanedioate (R02735, EC 5.1.1.7). Catalysed by diaminopimelate epimerase: PG2T_02125.
Step 7: meso-2,6-Diaminoheptanedioate <=> L-Lysine. meso-2,6-Diaminoheptanedioate <=> L-Lysine + CO2 (R00451, EC 4.1.1.20). Catalysed by diaminopimelate decarboxylase: PG2T_10775.

## Reaction sequence 17 (genes listed for only part of it)
Step 1: Ammonia <=> L-Glutamine. ATP + L-Glutamate + Ammonia <=> ADP + Orthophosphate + L-Glutamine (R00253, EC 6.3.1.2). Catalysed by glutamine synthetase: glnA (PG2T_04840).
Step 2: L-Glutamine <=> Carbamoyl phosphate. 2 ATP + L-Glutamine + HCO3- + H2O <=> 2 ADP + Orthophosphate + L-Glutamate + Carbamoyl phosphate (R00575, EC 6.3.5.5). Catalysed by carbamoyl-phosphate synthase large subunit: carB (PG2T_03360).
Step 3: Carbamoyl phosphate <=> L-Citrulline. Carbamoyl phosphate + L-Ornithine <=> Orthophosphate + L-Citrulline (R01398, EC 2.1.3.3). Catalysed by ornithine carbamoyltransferase: PG2T_08755.
Step 4: L-Citrulline <=> N-(L-Arginino)succinate. ATP + L-Citrulline + L-Aspartate <=> AMP + Diphosphate + N-(L-Arginino)succinate (R01954, EC 6.3.4.5). Catalysed by argininosuccinate synthase: PG2T_01870.
Step 5: N-(L-Arginino)succinate <=> L-Arginine. N-(L-Arginino)succinate <=> Fumarate + L-Arginine (R01086, EC 4.3.2.1). Catalysed by argininosuccinate lyase: PG2T_12490.
Step 6: L-Arginine <=> CO2 + Ammonia. Reaction R13308. No gene is listed for this step.

## Reaction sequence 18 (genes listed for only part of it)
Step 1: Acetyl-CoA + Oxaloacetate <=> Citrate. Citrate + CoA <=> Acetyl-CoA + H2O + Oxaloacetate (R00351, EC 2.3.3.1). Catalysed by citrate synthase: PG2T_01850, PG2T_05985, gltA (PG2T_15210).
Step 2: Citrate <=> cis-Aconitate. Citrate <=> cis-Aconitate + H2O (R01325, EC 4.2.1.3). Catalysed by aconitate hydratase: PG2T_04450.
Step 3: cis-Aconitate <=> Isocitrate. Isocitrate <=> cis-Aconitate + H2O (R01900, EC 4.2.1.3). Catalysed by aconitate hydratase: PG2T_04450.
Step 4: Isocitrate <=> Glyoxylate. Reaction R00479. No gene is listed for this step.
Step 5: Acetyl-CoA + Glyoxylate => (S)-Malate. Reaction R00472 or R00473 then R10612. No gene is listed for this step.
Step 6: (S)-Malate <=> Oxaloacetate. (S)-Malate + NAD+ <=> Oxaloacetate + NADH + H+ (R00342, EC 1.1.1.37). Catalysed by malate dehydrogenase: PG2T_13255.

## Reaction sequence 19 (genes listed for only part of it)
Step 1: D-Glucose 1-phosphate <=> ADP-glucose. ATP + D-Glucose 1-phosphate <=> Diphosphate + ADP-glucose (R00948, EC 2.7.7.27). Catalysed by glucose-1-phosphate adenylyltransferase: glgC (PG2T_01030), PG2T_06785.
Step 2: ADP-glucose <=> Amylose. ADP-glucose + Amylose <=> ADP + Amylose (R02421, EC 2.4.1.21). Catalysed by starch synthase: PG2T_01040.
Step 3: Amylose <=> Starch (R02110, EC 2.4.1.18). Catalysed by 1,4-alpha-glucan branching enzyme: PG2T_01035.
Step 4: Starch <=> Maltodextrin. Starch + n H2O <=> (n+1) Maltodextrin (R11261, EC 3.2.1.68). Catalysed by isoamylase: PG2T_04640, PG2T_06735.
Step 5: Maltodextrin <=> 1-alpha-D-[(1->4)-alpha-D-Glucosyl](n-1)-alpha-D-glucopyranoside. Reaction R01824. No gene is listed for this step.
Step 6: 1-alpha-D-[(1->4)-alpha-D-Glucosyl](n-1)-alpha-D-glucopyranoside <=> alpha,alpha-Trehalose. Reaction R11256. No gene is listed for this step.

## Reaction sequence 20 (genes listed for only part of it)
Step 1: Lycopene <=> gamma-Carotene (R05341, EC 5.5.1.19). Catalysed by lycopene beta-cyclase: PG2T_09230.
Step 2: gamma-Carotene <=> beta-Carotene (R03824, EC 5.5.1.19). Catalysed by lycopene beta-cyclase: PG2T_09230.
Step 3: beta-Carotene <=> beta-Cryptoxanthin. Reaction R07558. No gene is listed for this step.
Step 4: beta-Cryptoxanthin <=> Zeaxanthin. Reaction R07559. No gene is listed for this step.

## Further reactions
Acetyl-CoA <=> Acetoacetyl-CoA. 2 Acetyl-CoA <=> CoA + Acetoacetyl-CoA (R00238, EC 2.3.1.9). Catalysed by acetyl-CoA C-acetyltransferase: PG2T_12280, PG2T_14085.
1,4-Dihydroxy-2-naphthoyl-CoA <=> 1,4-Dihydroxy-2-naphthoate. 1,4-Dihydroxy-2-naphthoyl-CoA + H2O <=> 1,4-Dihydroxy-2-naphthoate + CoA (R07262, EC 3.1.2.28). Catalysed by 1,4-dihydroxy-2-naphthoyl-CoA hydrolase: PG2T_11035.
2-Phosphoglycolate <=> Glycolate. 2-Phosphoglycolate + H2O <=> Glycolate + Orthophosphate (R01334, EC 3.1.3.18). Catalysed by phosphoglycolate phosphatase: PG2T_11870.
Glycolate + Oxygen <=> Glyoxylate + Hydrogen peroxide (R00475, EC 1.1.3.15). Catalysed by glycolate dehydrogenase FAD-linked subunit: PG2T_02595; glycolate dehydrogenase FAD-binding subunit: glcE (PG2T_02590); glycolate dehydrogenase iron-sulfur subunit: glcF (PG2T_01105).
Glyoxylate + L-Glutamate <=> 2-Oxoglutarate + Glycine. Glycine + 2-Oxoglutarate <=> Glyoxylate + L-Glutamate (R00372, EC 2.6.1.44). Catalysed by alanine-glyoxylate transaminase / serine-glyoxylate transaminase / serine-pyruvate transaminase: PG2T_15000.
Glycine <=> L-Serine. 5,10-Methylenetetrahydrofolate + Glycine + H2O <=> Tetrahydrofolate + L-Serine (R00945, EC 2.1.2.1). Catalysed by glycine hydroxymethyltransferase: glyA (PG2T_09895).
L-Serine + Glyoxylate <=> Hydroxypyruvate + Glycine (R00588, EC 2.6.1.45). Catalysed by alanine-glyoxylate transaminase / serine-glyoxylate transaminase / serine-pyruvate transaminase: PG2T_15000.
Glycine <=> Ammonia. Glycine + Tetrahydrofolate + NAD+ <=> 5,10-Methylenetetrahydrofolate + Ammonia + CO2 + NADH + H+ (R01221, EC 1.4.1.27). Catalysed by glycine cleavage system P protein (glycine dehydrogenase) subunit 1: PG2T_12150; glycine cleavage system P protein (glycine dehydrogenase) subunit 2: PG2T_07675; dihydrolipoyl dehydrogenase: PG2T_11975, PG2T_12515; glycine cleavage system T protein (aminomethyltransferase): gcvT (PG2T_12140); glycine cleavage system H protein: PG2T_12145.
Demethylmenaquinol <=> Menaquinol. Demethylmenaquinol + S-Adenosyl-L-methionine <=> Menaquinol + S-Adenosyl-L-homocysteine (R09736, EC 2.1.1.163). Catalysed by demethylmenaquinone methyltransferase / 2-methoxy-6-polyprenyl-1,4-benzoquinol methylase: ubiE.
D-Fructose 6-phosphate <=> D-Mannose 6-phosphate. D-Mannose 6-phosphate <=> D-Fructose 6-phosphate (R00772, EC 5.3.1.8). Catalysed by mannose-1-phosphate guanylyltransferase / mannose-6-phosphate isomerase: PG2T_06275.
D-Mannose 6-phosphate <=> D-Mannose 1-phosphate (R01818, EC 5.4.2.8). Catalysed by phosphomannomutase / phosphoglucomutase: PG2T_08055.
D-Mannose 1-phosphate <=> GDP-mannose. GTP + D-Mannose 1-phosphate <=> Diphosphate + GDP-mannose (R00885, EC 2.7.7.13). Catalysed by mannose-1-phosphate guanylyltransferase / mannose-6-phosphate isomerase: PG2T_06275.
Anthraniloyl-CoA <=> 2-Methylquinolin-4-ol. Anthraniloyl-CoA + 2 Malonyl-CoA <=> 2-Methylquinolin-4-ol + 3 CO2 + 3 CoA (R12049, EC 2.3.1.-). Catalysed by acyl carrier protein: PG2T_04705, PG2T_04865, PG2T_05050, PG2T_09060.
Indoleglycerol phosphate <=> Indole. Indoleglycerol phosphate <=> Indole + D-Glyceraldehyde 3-phosphate (R02340, EC 4.2.1.20). Catalysed by tryptophan synthase alpha chain: PG2T_09280; tryptophan synthase beta chain: PG2T_09285.
L-Methionine <=> S-Adenosyl-L-methionine. Orthophosphate + Diphosphate + S-Adenosyl-L-methionine <=> ATP + L-Methionine + H2O (R00177, EC 2.5.1.6). Catalysed by S-adenosylmethionine synthetase: PG2T_06765, PG2T_10390.

This pathway is Biosynthesis of secondary metabolites - Immundisolibacter cernigliae.
KEGG pathway gbi01110
Class: Pathway map
